Tyrosine metabolism in Escherichia coli MS 198 1
Subsystem of AGORA2 Escherichia coli MS 198 1, a genome-scale metabolic model of Escherichia coli MS 198 1, version 2.01. It holds 18 reactions and 32 genes.

1. 3, 4-Dihydroxyphenylethyleneglycol:NAD+ Oxidoreductase (34DHOXPEGOX), EC 1.1.1.1
   3,4-Dihydroxymandelaldehyde + H+ + NADH <-> 3,4-Dihydroxyphenylethyleneglycol + NAD+  (cytosol)
   Genes: WP_001058802.1 or HMPREF9552_RS20820 or WP_000645191.1 or HMPREF9552_RS22140 or HMPREF9552_RS12510 or HMPREF9552_RS23040 or WP_001362455.1 or HMPREF9552_RS09530

2. 3-Hydroxyphenylacetate,NADH:oxygen oxidoreductase (3-hydroxylating) (3HPHACOX), EC 1.14.13.3
   3-Hydroxyphenylacetate + H+ + NADH + O2 -> (3,4-dihydroxyphenyl)acetate + H2O + NAD+  (cytosol)
   Genes: HMPREF9552_RS10000 or WP_001175460.1

3. 3,4-dihydroxyphenylacetate 2,3-dioxygenase (DHPDO), EC 1.13.11.15
   (3,4-dihydroxyphenyl)acetate + O2 -> 5-Carboxymethyl-2-hydroxymuconate semialdehyde + H+  (cytosol)
   Genes: (HMPREF9552_RS09970 or WP_000516990.1) or (HMPREF9552_RS09970 or WP_000516990.1)

4. 4 carboxy 2 hydroxymuconate 6 semialdehyde dehydrogenase (4C2HM6SADH), EC 1.1.1.312
   5-Carboxymethyl-2-hydroxymuconate semialdehyde + H2O + NAD+ -> 5-Carboxymethyl-2-hydroxymuconate + 2 H+ + NADH  (cytosol)
   Genes: WP_000723530.1 or HMPREF9552_RS09965

5. 5 carboxymethyl 2 hydroxymuconate delta isomerase (5CM2HMUDI), EC 5.3.3.10
   5-Carboxymethyl-2-hydroxymuconate <-> 5-Carboxy-2-oxohept-3-enedioate  (cytosol)
   Genes: HMPREF9552_RS09975

6. 5 carboxy 2 oxohept 3 enedioate decarboxylation (5C2O3EDDC), EC 4.1.1.68
   5-Carboxy-2-oxohept-3-enedioate + H+ -> 2-Hydroxyhepta-2-4-dienedioate + CO2  (cytosol)
   Genes: HMPREF9552_RS09960

7. 2-hydroxyhepta-2,4-diene-1,7-dioate isomerase (HHDDI), EC 4.1.1.68
   2-Hydroxyhepta-2-4-dienedioate <-> 2-Oxohept-3-ene-1,7-dioate  (cytosol)
   Genes: WP_000679088.1 or HMPREF9552_RS09960

8. 2-oxo-hept-3-ene-1,7-dioate hydratase (OHEDH), EC 4.2.1.-
   2-Oxohept-3-ene-1,7-dioate + H2O -> 2,4-Dihydroxyhept-2-enedioate  (cytosol)
   Genes: HMPREF9552_RS09980 or WP_000459750.1

9. 2,4-dihydroxyhept-2-ene-1,7-dioic acid aldolase (DHEDAA), EC 4.1.2.52
   2,4-Dihydroxyhept-2-enedioate -> Pyruvate + Succinic semialdehyde  (cytosol)
   Genes: HMPREF9552_RS09985 or WP_000431702.1

10. Arogenate dehydrogenase (NAD+) (L_AROND), EC 1.3.1.43
   L-Arogenate + NAD+ <-> CO2 + NADH + L-tyrosine  (cytosol)
   Genes: 749549.3.4027_10_23.peg

11. 2-iminoacetate synthase (2IMZS)
   S-Adenosyl-L-methionine + NADPH + L-tyrosine <-> 5-Deoxyadenosine + H+ + Iminoglycine + L-methionine + NADP+ + p-Cresol  (cytosol)
   Genes: 749549.3.1706.peg

12. Tyrosine Transaminase (TYRTA), EC 2.6.1.1, 2.6.1.5, 2.6.1.57, 2.6.1.9
   2-Oxoglutarate + L-tyrosine <-> 3-(4-hydroxyphenyl)pyruvate + L-glutamate  (cytosol)
   Genes: 749549.3.2603_20.peg or 749549.3.2639_21.peg or 749549.3.3673_16.peg or 749549.3.3883_21.peg or 749549.3.5291_21.peg

13. 4-Hydroxyphenylpyruvate:oxygen oxidoreductase (decarboxylating) (34HPPORdc)
   2 3-(4-hydroxyphenyl)pyruvate + O2 -> 2 4-hydroxyphenylacetate + 2 CO2  (cytosol)
   Genes: WP_000815359.1

14. 4-hydroxyphenylacetate,nadh[c]:oxygen oxidoreductase (3-hydroxylating) (4HP34DHPD), EC 1.14.13.3
   4-hydroxyphenylacetate + H+ + NADH + O2 -> (3,4-dihydroxyphenyl)acetate + H2O + NAD+  (cytosol)
   Genes: HMPREF9552_RS10000 or WP_001175460.1

15. 3-Maleylpyruvate cis-trans-isomerase (MPTI)
   Maleylpyruvate <-> 3-Fumarylpyruvate  (cytosol)
   Genes: WP_000861334.1

16. prephenate dehydrogenase (PPND), EC 1.3.1.12
   NAD+ + Prephenate -> 3-(4-hydroxyphenyl)pyruvate + CO2 + NADH  (cytosol)
   Genes: 749549.3.4027_10_23.peg

17. PrephenateNADP+ oxidoreductase(decarboxylating) (PPND2), EC 1.3.1.13
   NADP+ + Prephenate -> 3-(4-hydroxyphenyl)pyruvate + CO2 + NADPH  (cytosol)
   Genes: HMPREF9552_RS06295

18. ATP:[protein]-L-tyrosine O-phosphotransferase (receptor-type) (PTPT)
   ATP + H+ + Protein tyrosine <-> Protein Tyrosine Phosphate + ADP  (cytosol)
   Genes: WP_001323185.1